One subsystem of Path2Models BMID000000140601, a genome-scale metabolic model of Thermodesulfobium narugense DSM 14796: 23 reactions and 23 genes.
The model assigns no subsystems; reactions are grouped by the KEGG pathway of their KEGG reaction, so a group may be only a fragment of its pathway. Arrows are two-way because the pipeline did not curate directions.

1. chorismate:L-glutamine aminotransferase, EC 2.6.1.85
   chorismate(2-) + L-glutamine zwitterion <=> 4-amino-4-deoxychorismate(1-) + L-glutamate  (intracellular)
   Genes: Thena_0348 or MetaCyc_GH4R_931_MONOMER or MetaCyc_GH4R_948_MONOMER or MetaCyc_GH4R_362_MONOMER

2. 4-amino-4-deoxychorismate pyruvate-lyase, EC 4.1.3.38
   H(+) + pyruvate + 4-aminobenzoate <=> 4-amino-4-deoxychorismate(1-)  (intracellular)
   Genes: Thena_0349 or MetaCyc_GH4R_696_MONOMER

3. Tetrahydrofolyl-[Glu](n):L-glutamate gamma-ligase (ADP-forming), EC 6.3.2.17
   Tetrahydrofolyl-[Glu](n) + ATP + L-glutamate <=> Tetrahydrofolyl-[Glu](n) + ADP + phosphate  (intracellular)
   Genes: Thena_1335

4. Tetrahydrofolate:L-glutamate gamma-ligase (ADP-forming), EC 6.3.2.17
   ATP + (6S)-5,6,7,8-tetrahydrofolate + L-glutamate <=> a tetrahydrofolate-glutamate + ADP + phosphate  (intracellular)
   Genes: Thena_1335

5. 7,8-dihydropteroate:L-glutamate ligase (ADP-forming), EC 6.3.2.12, 6.3.2.17
   H(+) + dihydrofolate(2-) + ADP + phosphate <=> ATP + L-glutamate + 7,8-dihydropteroate  (intracellular)
   Genes: Thena_1335 or MetaCyc_GH4R_1383_MONOMER

6. 2-amino-4-hydroxy-6-hydroxymethyl-7,8-dihydropteridine-diphosphate:4-aminobenzoate 2-amino-4-hydroxydihydropteridine-6-methenyltransferase, EC 2.5.1.15
   2-Amino-4-hydroxy-6-hydroxymethyl-7,8-dihydropteridine diphosphate + 4-aminobenzoate <=> diphosphate(3-) + 7,8-dihydropteroate  (intracellular)
   Genes: Thena_1770 or MetaCyc_GH4R_1824_MONOMER

7. 2-amino-4-hydroxy-6-hydroxymethyl-7,8-dihydropteridine:4-aminobenzoate 2-amino-4-hydroxydihydropteridine-6-methenyltransferase, EC 2.5.1.15
   H2O + 7,8-dihydropteroate <=> 4-aminobenzoate + 2-amino-6-(hydroxymethyl)-7,8-dihydropteridin-4-ol  (intracellular)
   Genes: Thena_1770

8. ATP:2-amino-4-hydroxy-6-hydroxymethyl-7,8-dihydropteridine 6'-pyrophosphotransferase, EC 2.7.6.3
   H(+) + 2-Amino-4-hydroxy-6-hydroxymethyl-7,8-dihydropteridine diphosphate + AMP <=> ATP + 2-amino-6-(hydroxymethyl)-7,8-dihydropteridin-4-ol  (intracellular)
   Genes: Thena_1771 or MetaCyc_GH4R_1825_MONOMER

9. 2-amino-4-hydroxy-6-(D-erythro-1,2,3-trihydroxypropyl)-7,8-dihydropteridine glycolaldehyde-lyase, EC 4.1.2.25
   7,8-dihydroneopterin <=> glycolaldehyde + 2-amino-6-(hydroxymethyl)-7,8-dihydropteridin-4-ol  (intracellular)
   Genes: MetaCyc_GH4R_1824_MONOMER

10. GTP 8,9-lyase (cyclic pyranopterin monophosphate-forming), EC 4.1.99.18
   H2O + GTP <=> diphosphate(3-) + cyclic pyranopterin monophosphate hydrate  (intracellular)
   Genes: Thena_0961 or Thena_0962

11. R04638, EC 3.6.1.-, 3.6.1.n4
   H2O + 7,8-dihydroneopterin 3'-triphosphate(4-) <=> H(+) + diphosphate(3-) + 7,8-dihydroneopterin 3'-phosphate(2-)  (intracellular)

12. R04621, EC 3.6.1.-
   phosphate + 7,8-dihydroneopterin <=> 7,8-dihydroneopterin 3'-phosphate(2-) + H2O  (intracellular)

13. GTP 8,9-hydrolase, EC 3.5.4.16
   H(+) + H2O + GTP <=> Formamidopyrimidine nucleoside triphosphate  (intracellular)
   Genes: Thena_1769

14. formamidopyrimidine nucleoside triphosphate amidohydrolase, EC 3.5.4.16
   H2O + Formamidopyrimidine nucleoside triphosphate <=> 2 H(+) + formate + triaminopyrimidine triphosphate  (intracellular)
   Genes: Thena_1769

15. 2,5-Diaminopyrimidine nucleoside triphosphate mutase, EC 3.5.4.16
   H(+) + triaminopyrimidine triphosphate <=> 2,5-Diamino-6-(5'-triphosphoryl-3',4'-trihydroxy-2'-oxopentyl)- amino-4-oxopyrimidine  (intracellular)
   Genes: Thena_1769

16. 2-Amino-4-hydroxy-6-(erythro-1,2,3-trihydroxypropyl) dihydropteridine triphosphate hydrolase, EC 3.5.4.16
   H(+) + H2O + 7,8-dihydroneopterin 3'-triphosphate(4-) <=> 2,5-Diamino-6-(5'-triphosphoryl-3',4'-trihydroxy-2'-oxopentyl)- amino-4-oxopyrimidine  (intracellular)
   Genes: Thena_1769

17. 7-carboxy-7-carbaguanine:ammonia ligase (ADP-forming), EC 6.3.4.20
   H(+) + H2O + 7-cyano-7-deazaguanine + ADP + phosphate <=> NH4(+) + ATP + 7-carboxy-7-deazaguanine  (intracellular)
   Genes: Thena_1568

18. 6-carboxy-5,6,7,8-tetrahydropterin ammonia-lyase, EC 4.3.99.3
   H(+) + 6-carboxy-5,6,7,8-tetrahydropterin <=> NH4(+) + 7-carboxy-7-deazaguanine  (intracellular)
   Genes: Thena_1468

19. 7-aminomethyl-7-carbaguanine:NADP+ oxidoreductase, EC 1.7.1.13
   3 H(+) + 7-cyano-7-deazaguanine + 2 NADPH <=> 7-ammoniomethyl-7-deazaguanine + 2 NADP(+)  (intracellular)
   Genes: Thena_1759 or MetaCyc_GH4R_1813_MONOMER

20. 5,6,7,8-tetrahydrofolate:NADP+ oxidoreductase, EC 1.5.1.3
   H(+) + dihydrofolate(2-) + NADPH <=> NADP(+) + (6S)-5,6,7,8-tetrahydrofolate  (intracellular)

21. 2-Amino-4-hydroxy-6-(erythro-1,2,3-trihydroxypropyl) dihydropteridine triphosphate phosphohydrolase (alkaline optimum), EC 3.1.3.1
   3 H2O + 7,8-dihydroneopterin 3'-triphosphate(4-) <=> 2 H(+) + 3 phosphate + 7,8-dihydroneopterin  (intracellular)
   Genes: Thena_1259

22. 2-amino-4-hydroxy-6-(erythro-1,2,3-trihydroxypropyl) dihydropteridine triphosphate lyase, EC 4.2.3.12
   H(+) + triphosphate(4-) + 6-pyruvoyl-5,6,7,8-tetrahydropterin <=> H(+) + 7,8-dihydroneopterin 3'-triphosphate(4-)  (intracellular)
   Genes: Thena_0977 or Thena_1469 or MetaCyc_GH4R_1012_MONOMER

23. 7,8-dihydroneopterin 3'-triphosphate acetaldehyde-lyase (6-carboxy-5,6,7,8-tetrahydropterin and triphosphate-forming), EC 4.1.2.50
   H(+) + H2O + 7,8-dihydroneopterin 3'-triphosphate(4-) <=> 2 H(+) + 6-carboxy-5,6,7,8-tetrahydropterin + triphosphate(4-) + acetaldehyde  (intracellular)
   Genes: Thena_0977 or Thena_1469

Genes: Thena_0348, MetaCyc_GH4R_931_MONOMER, MetaCyc_GH4R_948_MONOMER, MetaCyc_GH4R_362_MONOMER, Thena_0349, MetaCyc_GH4R_696_MONOMER, Thena_1335, MetaCyc_GH4R_1383_MONOMER, Thena_1770, MetaCyc_GH4R_1824_MONOMER, Thena_1771, MetaCyc_GH4R_1825_MONOMER, Thena_1769, Thena_1259, Thena_0977, Thena_1469, MetaCyc_GH4R_1012_MONOMER, Thena_0961, Thena_0962, Thena_1468, Thena_1568, Thena_1759, MetaCyc_GH4R_1813_MONOMER

Subsystem: Folate biosynthesis